Arginine and proline metabolism in an organism or community that the file does not name
Subsystem of bg11-EX_photon_e:478.046-control_7h_30Context_Model (extrevaro/e-merlin), a genome-scale metabolic model of an organism or community that the file does not name. It holds 28 reactions and 24 genes.
The model file names no subsystems; reactions are grouped by the subsystem or pathway that their identifiers have in BiGG, VMH, KEGG or MetaCyc, so a group may be only a fragment of its pathway.

reaction | equation | compartment | EC | gene rule | PMID
ACOTA: Acetylornithine transaminase | N2-Acetyl-L-ornithine + 2-Oxoglutarate ⇌ L-Glutamate + N-Acetyl-L-glutamate 5-semialdehyde | cytosol | 2.6.1.11 | SGL_RS04875 | -
AGPR: N-acetyl-g-glutamyl-phosphate reductase | NADP+ + Phosphate + N-Acetyl-L-glutamate 5-semialdehyde ⇌ H+ + NADPH + N-Acetyl-L-glutamyl 5-phosphate | cytosol | 1.2.1.38 | SGL_RS15325 | -
ACGS: N-acetylglutamate synthase | Acetyl-CoA + L-Glutamate → H+ + N-Acetyl-L-glutamate + CoA | cytosol | 2.3.1.1 | SGL_RS10330 | -
ACGK: Acetylglutamate kinase | ATP C10H12N5O13P3 + N-Acetyl-L-glutamate → ADP C10H12N5O10P2 + N-Acetyl-L-glutamyl 5-phosphate | cytosol | 2.7.2.8 | SGL_RS05885 | -
GLU5K: Glutamate 5-kinase | ATP C10H12N5O13P3 + L-Glutamate → ADP C10H12N5O10P2 + L-Glutamate 5-phosphate | cytosol | 2.7.2.11 | SGL_RS04550 | -
G5SD: Glutamate-5-semialdehyde dehydrogenase | H+ + NADPH + L-Glutamate 5-phosphate → NADP+ + Phosphate + L-Glutamate 5-semialdehyde | cytosol | 1.2.1.41 | SGL_RS14025 or SGL_RS14505 | -
G5SADs: L-glutamate 5-semialdehyde dehydratase (spontaneous) | L-Glutamate 5-semialdehyde → H2O + H+ + 1-Pyrroline-5-carboxylate | cytosol | - | - | -
P5CR: Pyrroline-5-carboxylate reductase | 2 H+ + NADPH + 1-Pyrroline-5-carboxylate → NADP+ + L-Proline | cytosol | 1.5.1.2 | SGL_RS17305 | -
PROD2: Proline dehydrogenase | FAD + L-Proline → H+ + FADH2 + 1-Pyrroline-5-carboxylate | cytosol | 1.5.-.-, 1.5.99.8 | SGL_RS11170 | -
P5CRx: Pyrroline-5-carboxylate reductase(nadh) | 2 H+ + NADH + 1-Pyrroline-5-carboxylate → NAD+ + L-Proline | cytosol | 1.5.1.2, 1.5.99.8 | SGL_RS17305 | -
P5CD: 1-pyrroline-5-carboxylate dehydrogenase | 2 H2O + NAD+ + 1-Pyrroline-5-carboxylate → H+ + NADH + L-Glutamate | cytosol | 1.2.1.88, 1.5.1.12 | SGL_RS11170 | -
CBPS: Carbamoyl-phosphate synthase (glutamine-hydrolysing) | H2O + 2 ATP C10H12N5O13P3 + Bicarbonate + L-Glutamine → 2 ADP C10H12N5O10P2 + 2 H+ + Phosphate + L-Glutamate + Carbamoyl phosphate | cytosol | 6.3.5.5 | SGL_RS03590 and SGL_RS14530 and SGL_RS17390 | -
OCBT: Ornithine carbamoyltransferase | Carbamoyl phosphate + Ornithine ⇌ H+ + Phosphate + L-Citrulline | cytosol | 2.1.3.3 | SGL_RS16800 | -
ARGSS: Argininosuccinate synthase | ATP C10H12N5O13P3 + L-Aspartate + L-Citrulline → H+ + Diphosphate + AMP C10H12N5O7P + N(omega)-(L-Arginino)succinate | cytosol | 6.3.4.5 | SGL_RS18195 | -
ARGSL: Argininosuccinate lyase | N(omega)-(L-Arginino)succinate ⇌ Fumarate + L-Arginine | cytosol | 4.3.2.1 | SGL_RS05520 | -
ARGDC: Arginine decarboxylase | H+ + L-Arginine → Agmatine + CO2 | cytosol | 4.1.1.19 | SGL_RS01915 and SGL_RS17330 | -
AGMT: Agmatinase | H2O + Agmatine → Putrescine + Urea CH4N2O | cytosol | 3.5.3.11 | SGL_RS02550 | -
SPMS: Spermidine synthase | Putrescine + S-Adenosylmethioninamine → H+ + 5-Methylthioadenosine + Spermidine | cytosol | 2.5.1.16 | - | -
MTAP: 5  methylthioadenosine phosphorylase | Phosphate + 5-Methylthioadenosine → Adenine + 5-Methylthio-5-deoxy-D-ribose 1-phosphate | cytosol | 2.4.2.28 | SGL_RS12240 | -
MTRI: 5-methylthioribose-1-phosphate isomerase | 5-Methylthio-5-deoxy-D-ribose 1-phosphate → 5-Methylthio-5-deoxy-D-ribulose 1-phosphate | cytosol | 5.3.1.23 | SGL_RS12395 | -
AMID: GUANIDINOBUTANAMIDE-NH3-RXN | H2O + 4 Guanidinobutanamide C5H13N4O → Ammonium + 4 Guanidinobutanoate C5H11N3O2 | cytosol | 3.5.1.4 | SGL_RS15160 | -
HPROa: L hydroxyproline reductase  NAD | 2 H+ + NADH + L 1 Pyrroline 3 hydroxy 5 carboxylate C5H6NO3 → NAD+ + Trans 4 Hydroxy L proline C5H9NO3 | cytosol | 1.5.1.12, 1.5.1.2 | SGL_RS17305 | -
HPROb: L hydroxyproline reductase  NADP | 2 H+ + NADPH + L 1 Pyrroline 3 hydroxy 5 carboxylate C5H6NO3 → NADP+ + Trans 4 Hydroxy L proline C5H9NO3 | cytosol | 1.5.1.12, 1.5.1.2 | SGL_RS17305 | -
ADMDC: Adenosylmethionine decarboxylase | H+ + S-Adenosyl-L-methionine → CO2 + S-Adenosylmethioninamine | cytosol | 4.1.1.50 | - | -
PHCD: L-1-pyrroline-3-hydroxy-5-carboxylate dehydrogenase | 2 H2O + NAD+ + L 1 Pyrroline 3 hydroxy 5 carboxylate C5H6NO3 → H+ + NADH + L erythro 4 Hydroxyglutamate C5H8NO5 | cytosol | 1.2.1.88, 1.5.1, 1.5.1.12 | SGL_RS11170 | -
EHGLAT: L erythro 4 Hydroxyglutamate2 oxoglutarate aminotransferase | 2-Oxoglutarate + L erythro 4 Hydroxyglutamate C5H8NO5 → L-Glutamate + 4 Hydroxy 2 oxoglutarate C5H4O6 | cytosol | 2.6.1.23 | SGL_RS13785 or SGL_RS16530 | -
ABTA: 4-aminobutyrate transaminase | 4-Aminobutanoate + 2-Oxoglutarate → L-Glutamate + Succinic semialdehyde | cytosol | 2.6.1.19 | SGL_RS04875 | -
SSALy: Succinate-semialdehyde dehydrogenase (NADP) | H2O + NADP+ + Succinic semialdehyde ⇌ 2 H+ + NADPH + Succinate | cytosol | 1.2.1.16, 1.2.1.79 | SGL_RS12900 | -

Genes: SGL_RS05520, SGL_RS01915, SGL_RS17330, SGL_RS18195, SGL_RS04875, SGL_RS05885, SGL_RS03590, SGL_RS14530, SGL_RS17390, SGL_RS10330, SGL_RS02550, SGL_RS15325, SGL_RS15160, SGL_RS13785, SGL_RS16530, SGL_RS04550, SGL_RS14025, SGL_RS14505, SGL_RS17305, SGL_RS16800, SGL_RS11170, SGL_RS12900, SGL_RS12240, SGL_RS12395